H. lacustris strain nies (asaldivar93/haematococcus_lacustris): G_Biosynthesis of steroids
Organism: an organism or community that the file does not name
25 reactions and 10 genes.
The model file names no subsystems; reactions are grouped by the subsystem or pathway that their identifiers have in BiGG, VMH, KEGG or MetaCyc, so a group may be only a fragment of its pathway.

reaction | equation | compartment | EC | gene rule | PMID
44MZYMOR: 4,4-dimethyl-5alpha-cholesta-8,24-dien-3beta-ol:NADP+ D14-oxidoreductase | 4,4-dimethyl-5alpha-cholesta-8,14,24-trien-3beta-ol + H+ + NADPH <-> 4,4-dimethyl-5alpha-cholesta-8,24-dien-3beta-ol + NADP(+) | cytoplasm | - | - | -
4MZYMCODH: 4alpha-methylzymosterol-4-carboxylate 3-dehydrogenase (decarboxylating) | 4beta-methylzymosterol-4alpha-carboxylate + NADP(+) -> 3-dehydro-4alpha-methylzymosterol + CO2 + NADPH | cytoplasm | 1.1.1.170 | GFH13078.1 | -
4MZYMR: 4alpha-methylzymosterol reductase | 3-dehydro-4alpha-methylzymosterol + 2 H2O + NADP(+) <-> 4alpha-methylzymosterol + H+ + NADPH + O2 | cytoplasm | - | - | -
4MZYMDM: 4alpha-methylzymosterol demethylase | 4alpha-methylzymosterol + H+ + 2 NADPH + 2 O2 <-> formate + 2 H2O + 2 NADP(+) + zymosterol | cytoplasm | - | - | -
CYEUOLS: cycloeucalenol synthase | 2 H+ + 24-methylenecycloartanol + NADPH + 2 O2 <-> cycloeucalenol + formate + 2 H2O + NADP(+) | cytoplasm | - | - | -
SMO: squalene monooxygenase | H+ + NADPH + O2 + squalene <-> H2O + NADP(+) + (S)-2,3-epoxysqualene | cytoplasm | 1.14.13.132, 1.14.14.17, 1.14.99.7 | GFH13099.1 | -
CHLSTI: delta8,24-cholestadien-3beta-ol delta7-delta8-isomerase | zymosterol -> 5alpha-cholesta-7,24-dien-3beta-ol | cytoplasm | 5.3.3.5 | - | -
CHLSTR: 5alpha-cholesta-7,24-dien-3beta-ol D24-reductase | 5alpha-cholesta-7,24-dien-3beta-ol + H+ + NADPH -> lathosterol + NADP(+) | cytoplasm | 1.3.1.72 | - | -
DDSMSTOLD: 7-dehydrodesmosterol desaturase | 5alpha-cholesta-7,24-dien-3beta-ol + FAD <-> 7-dehydrodesmosterol + FADH2 | cytoplasm | - | - | -
DDSMSTOLR: 7-dehydroesmosterol reductase | 7-dehydrodesmosterol + H+ + NADPH -> 7-dehydrocholesterol + NADP(+) | cytoplasm | 1.3.1.72 | - | -
VITD3S: vitamin D3 synthesis (non-enzymatic, UV-light requiring) | 7-dehydrocholesterol + Photon (281 to 306 nm, UVB) -> 5,6-trans-vitamin D3 | cytoplasm | - | - | -
DSMSTOLD: desmosterol desaturase | 7-dehydrodesmosterol + FADH2 <-> desmosterol + FAD | cytoplasm | - | - | -
DSMSTOLR: desmosterol reductase | desmosterol + H+ + NADPH -> cholesterol + NADP(+) | cytoplasm | 1.3.1.72 | - | -
ZYMSTR: zymosterol reductase | H+ + NADPH + zymosterol -> NADP(+) + 5alpha-cholest-8-en-3beta-ol | cytoplasm | 1.3.1.72 | - | -
CHLSTD78I: 5alpha-cholest-7-en-3beta-ol delta7-delta8-isomerase | 5alpha-cholest-8-en-3beta-ol -> lathosterol | cytoplasm | 5.3.3.5 | - | -
CMS: 2-C-methyl-D-erythritol 4-phosphate cytidylyltransferase | 2-C-methyl-D-erythritol 4-phosphate + CTP <-> 4-CDP-2-C-methyl-D-erythritol + diphosphate | chloroplast | 2.7.7.60 | GFH06303.1 or GFH13673.1 | -
CMK: 4-(cytidine 5'-diphospho)-2-C-methyl-D-erythritol kinase | 4-CDP-2-C-methyl-D-erythritol + ATP -> ADP + H+ + 4-CDP-2-C-methyl-D-erythritol 2-phosphate | chloroplast | 2.7.1.148 | GFH24651.1 | -
GPPSh: geranyl pyrophosphate synthase, chloroplast | dimethylallyl diphosphate + isopentenyl diphosphate -> (2E)-geranyl diphosphate + H+ + diphosphate | chloroplast | 2.5.1.1, 2.5.1.10, 2.5.1.29 | GFH09986.1 | -
FPPSh: farnesyl pyrophosphate synthase, chloroplast | (2E)-geranyl diphosphate + isopentenyl diphosphate -> (2E,6E)-farnesyl diphosphate + H+ + diphosphate | chloroplast | 2.5.1.1, 2.5.1.10, 2.5.1.29 | GFH09986.1 | -
GGPS: geranylgeranyl diphosphate synthase | (2E,6E)-farnesyl diphosphate + isopentenyl diphosphate -> geranylgeranyl diphosphate + H+ + diphosphate | chloroplast | 2.4.1.213 | GFH09986.1 | -
HDS: 4-hydroxy-3-methylbut-2-en-1-yl diphosphate synthase | 2-C-methyl-D-erythritol 2,4-cyclic diphosphate + Protein dithiol <-> H+ + (2E)-4-hydroxy-3-methylbut-2-enyl diphosphate + H2O + Protein disulfide | chloroplast | 1.17.4.3 | GFH28029.1 | -
HPT: homogentisate phytyltransferase | homogentisate + phytyl diphosphate -> CO2 + 2-methyl-6-phytylhydroquinone + diphosphate | chloroplast | 2.5.1.115 | GFH15485.1 | -
TMTD: delta-tocopherol methyltransferase | S-adenosyl-L-methionine + delta-tocopherol -> S-adenosyl-L-homocysteine + beta-tocopherol + H+ | chloroplast | 2.1.1.95 | GFH12581.1 | -
TMTB: beta-tocopherol methyltransferase | S-adenosyl-L-methionine + beta-tocopherol -> S-adenosyl-L-homocysteine + (+)-alpha-tocopherol + H+ | chloroplast | - | GFH12581.1 or GFH29323.1 | -
TMTG: gamma-tocopherol methyltransferase | S-adenosyl-L-methionine + gamma-tocopherol -> S-adenosyl-L-homocysteine + (+)-alpha-tocopherol + H+ | chloroplast | 2.1.1.95 | GFH12581.1 | -

Genes: GFH13078.1, GFH24651.1, GFH06303.1, GFH13673.1, GFH09986.1, GFH28029.1, GFH15485.1, GFH13099.1, GFH12581.1, GFH29323.1